Pathway: Steroid degradation - Acinetobacter baumannii TYTH-1
KEGG pathway abh00984
Organism: Acinetobacter baumannii TYTH-1 (Prokaryotes > Bacteria > other Gammaproteobacteria > Acinetobacter)
Derived from the reference map by orthology, which does not show that the pathway is active here.
Class: Metabolism > Xenobiotics biodegradation and metabolism

Reactions
3-[(3aS,4S,5R,7aS)-5-Hydroxy-7a-methyl-1-oxooctahydro-1H-inden-4-yl]-3-oxopropanoyl-CoA => Acetyl-CoA + (3aS,4S,5R,7aS)-5-Hydroxy-7a-methyl-1-oxooctahydro-1H-indene-4-carboxyl-CoA. 3-[(3aS,4S,5R,7aS)-5-Hydroxy-7a-methyl-1-oxooctahydro-1H-inden-4-yl]-3-oxopropanoyl-CoA + CoA <=> (3aS,4S,5R,7aS)-5-Hydroxy-7a-methyl-1-oxooctahydro-1H-indene-4-carboxyl-CoA + Acetyl-CoA (R13479, EC 2.3.1.16). Catalysed by acetyl-CoA acyltransferase: M3Q_565.
9-Carboxy-6-methyl-3,7-dioxononanoyl-CoA => Acetyl-CoA + 7-Carboxy-4-methyl-5-oxoheptanoyl-CoA. 9-Carboxy-6-methyl-3,7-dioxononanoyl-CoA + CoA <=> 7-Carboxy-4-methyl-5-oxoheptanoyl-CoA + Acetyl-CoA (R13483, EC 2.3.1.16). Catalysed by acetyl-CoA acyltransferase: M3Q_565.
(25R)-3-Oxocholest-4-en-26-oyl-CoA <=> (25S)-3-Oxocholest-4-en-26-oyl-CoA (R13462, EC 5.1.99.4). Catalysed by alpha-methylacyl-CoA racemase: M3Q_3336.
3,24-Dioxocholest-4-en-26-oyl-CoA => Propanoyl-CoA + 3-Oxochol-4-en-24-oyl-CoA. 3,24-Dioxocholest-4-en-26-oyl-CoA + CoA <=> 3-Oxochol-4-en-24-oyl-CoA + Propanoyl-CoA (R13467, EC 2.3.1.16). Catalysed by acetyl-CoA acyltransferase: M3Q_565.
3,22-Dioxochol-4-en-24-oyl-CoA => Acetyl-CoA + 3-Oxopregnene-20-carboxyl-CoA. 3,22-Dioxochol-4-en-24-oyl-CoA + CoA <=> 3-Oxopregnene-20-carboxyl-CoA + Acetyl-CoA (R13471, EC 2.3.1.16). Catalysed by acetyl-CoA acyltransferase: M3Q_565.
